Polyketide sugar unit biosynthesis - Achromobacter xylosoxidans NBRC 15126 = ATCC 27061
KEGG pathway axn00523
Organism: Achromobacter xylosoxidans NBRC 15126 = ATCC 27061 (Prokaryotes > Bacteria > Betaproteobacteria > Achromobacter)
Derived from the reference map by orthology, which does not show that the pathway is active here.
Class: Metabolism > Metabolism of terpenoids and polyketides

## dTDP-L-Rha biosynthesis, Glc-1P => dTDP-L-Rha (module M00793, complete in this genome)
Step 1: D-Glucose 1-phosphate => dTDP-glucose. dTTP + D-Glucose 1-phosphate <=> Diphosphate + dTDP-glucose (R02328, EC 2.7.7.24). Catalysed by glucose-1-phosphate thymidylyltransferase: AX27061_5929.
Step 2: dTDP-glucose => dTDP-4-oxo-6-deoxy-D-glucose. dTDP-glucose <=> dTDP-4-oxo-6-deoxy-D-glucose + H2O (R06513, EC 4.2.1.46). Catalysed by dTDP-glucose 4,6-dehydratase: AX27061_5930.
Step 3: dTDP-4-oxo-6-deoxy-D-glucose <=> dTDP-4-dehydro-beta-L-rhamnose (R06514, EC 5.1.3.13). Catalysed by dTDP-4-dehydrorhamnose 3,5-epimerase: AX27061_5928.
Step 4: dTDP-4-dehydro-beta-L-rhamnose => dTDP-L-rhamnose. dTDP-L-rhamnose + NADP+ <=> dTDP-4-dehydro-beta-L-rhamnose + NADPH + H+ (R02777, EC 1.1.1.133). Catalysed by dTDP-4-dehydrorhamnose reductase: AX27061_2074.

## Compounds on the reference map, across all species
D-Glucose 1-phosphate; dTDP-4-dehydro-beta-L-rhamnose; dTDP-glucose; dTDP-6-deoxy-beta-L-talose; dTDP-L-rhamnose; dTDP-4-amino-4,6-dideoxy-D-glucose; dTDP-D-glucuronate; dTDP-3,4-dioxo-2,6-dideoxy-D-glucose; dTDP-D-fucose; dTDP-4-dimethylamino-4,6-dideoxy-5-C-methyl-D-allose; dTDP-4-oxo-5-C-methyl-L-rhamnose; dTDP-4-amino-4,6-dideoxy-5-C-methyl-D-allose; dTDP-4-oxo-6-deoxy-D-glucose; dTDP-3-oxo-6-deoxy-D-glucose; dTDP-3-oxo-4,6-dideoxy-D-glucose; dTDP-3-amino-3,4,6-trideoxy-D-glucose; dTDP-D-desosamine; dTDP-6-deoxy-D-allose; dTDP-3-methyl-4-oxo-2,6-dideoxy-L-allose; dTDP-L-mycarose; Maltol; dTDP-L-megosamine; dTDP-L-olivose; dTDP-L-oleandrose; dTDP-4-oxo-2,6-dideoxy-D-glucose; dTDP-3-amino-3,6-dideoxy-D-glucose; dTDP-4-oxo-6-deoxy-D-allose; dTDP-4-oxo-2,6-dideoxy-L-mannose; dTDP-4-oxo-2,6-dideoxy-D-allose; dTDP-D-mycaminose; dTDP-3-amino-2,3,6-trideoxy-4-keto-D-glucose; dTDP-5-dimethyl-L-lyxose; dTDP-3-oxo-2,6-dideoxy-D-glucose; dTDP-2,6-dideoxy-D-kanosamine; dTDP-D-angolosamine; dTDP-4-oxo-2,3,6-trideoxy-D-glucose; dTDP-4-amino-2,3,4,6-tetradeoxy-D-glucose; dTDP-D-forosamine; dTDP-3-methyl-4-oxo-2,6-dideoxy-D-glucose; dTDP-3-amino-3,6-dideoxy-alpha-D-galactopyranose; dTDP-3-dimethylamino-3,6-dideoxy-alpha-D-galactopyranose; dTDP-3-dehydro-6-deoxy-alpha-D-galactopyranose; dTDP-3-acetamido-3,6-dideoxy-alpha-D-galactopyranose; dTDP-alpha-D-fucofuranose; dTDP-3-O-methyl-4-oxo-2,6-dideoxy-L-mannose; dTDP-3-N,N-dimethylamino-2,3,6-trideoxy-4-keto-D-glucose; dTDP-3-N,N-dimethylamino-4-oxo-2,3,6-trideoxy-L-allose; dTDP-4-hydroxyamino-4,6-dideoxy-alpha-D-glucose; dTDP-4-deoxy-4-thio-alpha-D-digitoxose; dTDP-3-O-methyl-beta-L-rhamnose; dTDP-4-oxo-alpha-D-xylose; dTDP-4-oxo-2-deoxy-alpha-D-pentos-2-ene; dTDP-4-oxo-2-deoxy-beta-L-xylose; dTDP-4-amino-2,4-dideoxy-beta-L-xylose; dTDP-4-methylamino-2,4-dideoxy-beta-L-xylose; dTDP-4-ethylamino-3-O-methyl-2,4-dideoxy-L-threo-pentopyranose; dTDP-3-methyl-4-oxo-alpha-D-ribopyranose; dTDP-madurosamine

## Modules complete in this genome
  dTDP-L-Rha biosynthesis, Glc-1P => dTDP-L-Rha (M00793)

## Related pathways
  Novobiocin biosynthesis; Amino sugar and nucleotide sugar metabolism; Streptomycin biosynthesis
